One subsystem of 76859.52 (emmamglass/Bacterial_Pathogens_GENRE_Database), a genome-scale metabolic model of Fusobacterium animalis: 5 reactions and 3 genes.
The model file names no subsystems; reactions are grouped by the subsystem or pathway that their identifiers have in BiGG, VMH, KEGG or MetaCyc, so a group may be only a fragment of its pathway.
Gene identifiers with a prefix, such as fnc:HMPREF0946_01347, appear to be sequence matches in KEGG and can belong to other species.

- 2,3-Dihydroxy-3-methylvalerate → 3MOP + H2O in the cytosol. Dihydroxy-Acid Dehydratase (EC 4.2.1.9), encoded by fnc:HMPREF0946_01347.
- (2R)-2,3-dihydroxy-3-methylbutanoate → 3-Methyl-2-oxobutanoate + H2O in the cytosol. (R)-2,3-Dihydroxy-3-methylbutanoate hydro-lyase (EC 4.2.1.9), encoded by fnc:HMPREF0946_01347.
- L-Valine + Pyruvate ⇌ L-Alanine + 3-Methyl-2-oxobutanoate in the cytosol. Valine--Pyruvate Aminotransferase (EC 2.6.1.66), encoded by bks:BBKW_1024.
- Pyruvate + H+ + 2-Oxobutyrate ⇌ CO2 + 2-Aceto-2-hydroxybutanoate in the cytosol. Acetolactate Synthase (EC 2.2.1.6), encoded by gfe:Gferi_13455.
- 2 Pyruvate + H+ → CO2 + (2S)-2-hydroxy-2-methyl-3-oxobutanoate in the cytosol. (S)-2-acetolactate pyruvate-lyase (carboxylating) (EC 2.2.1.6, 4.1.3.18), encoded by gfe:Gferi_13455.

Genes: fnc:HMPREF0946_01347, bks:BBKW_1024, gfe:Gferi_13455

Subsystem: Valine, leucine and isoleucine biosynthesis